AGORA2 Prevotella bivia JCVIHMP010: Transport, periplasmatic
Organism: Prevotella bivia JCVIHMP010
194 reactions.
Reactions are grouped by the subsystem they have in other AGORA2 strains.

- 1,2-Diacyl-sn-glycerol (dioctadecanoyl, n-C18:0) [extracellular] ⇌ 1,2-Diacyl-sn-glycerol (dioctadecanoyl, n-C18:0) [periplasm]. 1,2-Diacyl-sn-glycerol (dioctadecanoyl, n-C18:0) diffusion extracellular to periplasm, no gene assigned.
- 1,2-Diacyl-sn-glycerol (dioctadecanoyl, n-C18:0) [periplasm] → 1,2-Diacyl-sn-glycerol (dioctadecanoyl, n-C18:0) [cytoplasm]. 1,2 diacylglycerol transport (extracellular to cytoplasm, n-C18:0), periplasmatic, no gene assigned.
- meso-2,6-Diaminoheptanedioate [extracellular] ⇌ meso-2,6-Diaminoheptanedioate [periplasm]. meso-2,6-Diaminoheptanedioate diffusion extracellular to periplasm, no gene assigned.
- meso-2,6-Diaminoheptanedioate [periplasm] + H+ [periplasm] ⇌ meso-2,6-Diaminoheptanedioate [cytoplasm] + H+ [cytoplasm]. meso-2,6-Diaminoheptanedioate transport via proton symport, reversible, periplasmatic, no gene assigned.
- 4-Aminobenzoate [extracellular] ⇌ 4-Aminobenzoate [periplasm]. 4-Aminobenzoate diffusion extracellular to periplasm, no gene assigned.
- 4-Aminobenzoate [periplasm] + H+ [periplasm] → 4-Aminobenzoate [cytoplasm] + H+ [cytoplasm]. 4-aminobenzoic acid transport via proton symport, periplasmatic, no gene assigned.
- 7-Aminoclonazepam [extracellular] ⇌ 7-Aminoclonazepam [periplasm]. 7-Aminoclonazepam diffusion extracellular to periplasm, no gene assigned.
- 7-Aminoclonazepam [periplasm] ⇌ 7-Aminoclonazepam [cytoplasm]. 7-Aminoclonazepam transport, reversible, hypothetical reaction, periplasmatic, no gene assigned.
- Acetate [extracellular] ⇌ Acetate [periplasm]. acetate diffusion extracellular to periplasm, no gene assigned.
- Acetate [periplasm] ⇌ Acetate [cytoplasm]. acetate transporter, periplasmatic, no gene assigned.
- Adenine [extracellular] ⇌ Adenine [periplasm]. Adenine diffusion extracellular to periplasm, no gene assigned.
- Adenosine [extracellular] ⇌ Adenosine [periplasm]. Adenosine diffusion extracellular to periplasm, no gene assigned.
- Adenosine [periplasm] + H+ [periplasm] ⇌ Adenosine [cytoplasm] + H+ [cytoplasm]. Adenosine Transport Cnt3, periplasmatic, no gene assigned.
- Adenosylcobalamin [extracellular] ⇌ Adenosylcobalamin [periplasm]. Adenosylcobalamin diffusion extracellular to periplasm, no gene assigned.
- Adenosylcobalamin [periplasm] + ATP [cytoplasm] + H2O [cytoplasm] → Adenosylcobalamin [cytoplasm] + ADP [cytoplasm] + H+ [cytoplasm] + phosphate [cytoplasm]. Adenosylcobalamin transport via ABC system, periplasmatic, no gene assigned.
- 7-Amino Nitrozepam [extracellular] ⇌ 7-Amino Nitrozepam [periplasm]. 7-Amino Nitrozepam diffusion extracellular to periplasm, no gene assigned.
- 7-Amino Nitrozepam [periplasm] ⇌ 7-Amino Nitrozepam [cytoplasm]. 7-Amino Nitrozepam transport, reversible, hypothetical reaction, periplasmatic, no gene assigned.
- L-arginine [extracellular] ⇌ L-arginine [periplasm]. L-arginine diffusion extracellular to periplasm, no gene assigned.
- L-arginine [periplasm] + H+ [periplasm] → L-arginine [cytoplasm] + H+ [cytoplasm]. L arginine transport in via proton symport, periplasmatic, no gene assigned.
- Brivudine [extracellular] ⇌ Brivudine [periplasm]. Brivudine diffusion extracellular to periplasm, no gene assigned.
- Brivudine [periplasm] + H+ [periplasm] → Brivudine [cytoplasm] + H+ [cytoplasm]. Brivudine transport in via proton symport, periplasmatic, no gene assigned.
- Biotin [extracellular] ⇌ Biotin [periplasm]. Biotin diffusion extracellular to periplasm, no gene assigned.
- ATP [cytoplasm] + Biotin [periplasm] + H2O [cytoplasm] → ADP [cytoplasm] + Biotin [cytoplasm] + H+ [cytoplasm] + phosphate [cytoplasm]. Biotin transport via ABC system, periplasmatic, no gene assigned.
- (E)-5-(2-Bromovinyl)Uracil [cytoplasm] → (E)-5-(2-Bromovinyl)Uracil [periplasm]. (E)-5-(2-Bromovinyl)Uracil export, periplasmatic, no gene assigned.
- (E)-5-(2-Bromovinyl)Uracil [extracellular] ⇌ (E)-5-(2-Bromovinyl)Uracil [periplasm]. (E)-5-(2-Bromovinyl)Uracil diffusion extracellular to periplasm, no gene assigned.
- calcium(2+) [extracellular] ⇌ calcium(2+) [periplasm]. calcium(2+) diffusion extracellular to periplasm (EC 3.6.3.8), no gene assigned.
- ATP [cytoplasm] + calcium(2+) [periplasm] + H2O [cytoplasm] → ADP [cytoplasm] + calcium(2+) [cytoplasm] + H+ [cytoplasm] + phosphate [cytoplasm]. calcium transport via ABC system, periplasmatic (EC 3.6.3, 3.6.3.8), no gene assigned.
- calcium(2+) [periplasm] + Citrate [periplasm] + H+ [periplasm] ⇌ calcium(2+) [cytoplasm] + Citrate [cytoplasm] + H+ [cytoplasm]. citrate-ca2[c]:H+ symporter, periplasmatic, no gene assigned.
- Cob(I)alamin [extracellular] ⇌ Cob(I)alamin [periplasm]. Cob(I)alamin diffusion extracellular to periplasm, no gene assigned.
- ATP [cytoplasm] + Cob(I)alamin [periplasm] + H2O [cytoplasm] → ADP [cytoplasm] + Cob(I)alamin [cytoplasm] + H+ [cytoplasm] + phosphate [cytoplasm]. Cob(1)alamin transport via ABC system, periplasmatic (EC 3.6.3.33), no gene assigned.
- Cob(II)alamin [extracellular] ⇌ Cob(II)alamin [periplasm]. Cob(II)alamin diffusion extracellular to periplasm, no gene assigned.
- ATP [cytoplasm] + Cob(II)alamin [periplasm] + H2O [cytoplasm] → ADP [cytoplasm] + Cob(II)alamin [cytoplasm] + H+ [cytoplasm] + phosphate [cytoplasm]. Cob(II)alamin transport via ABC system, periplasmatic, no gene assigned.
- ATP [cytoplasm] + Cadmium [cytoplasm] + H2O [cytoplasm] → ADP [cytoplasm] + Cadmium [periplasm] + H+ [cytoplasm] + phosphate [cytoplasm]. cadmium transport out via ABC system, periplasmatic, no gene assigned.
- Cadmium [cytoplasm] + H+ [periplasm] + potassium [periplasm] ⇌ Cadmium [periplasm] + H+ [cytoplasm] + potassium [cytoplasm]. cadmium transport out via antiport, reversible, periplasmatic, no gene assigned.
- Cadmium [extracellular] ⇌ Cadmium [periplasm]. Cadmium diffusion extracellular to periplasm, no gene assigned.
- potassium [periplasm] ⇌ potassium [cytoplasm]. potassium transport via uniport reversible (facilitated diffusion), periplasmatic, no gene assigned.
- H+ [periplasm] + potassium [cytoplasm] → H+ [cytoplasm] + potassium [periplasm]. potassium proton antiporter irreversible, periplasmatic, no gene assigned.
- potassium [extracellular] ⇌ potassium [periplasm]. potassium diffusion extracellular to periplasm, no gene assigned.
- H+ [periplasm] + potassium [periplasm] + Zinc [cytoplasm] ⇌ H+ [cytoplasm] + potassium [cytoplasm] + Zinc [periplasm]. ZN2t4, periplasmatic, no gene assigned.
- Zinc [extracellular] ⇌ Zinc [periplasm]. Zinc diffusion extracellular to periplasm, no gene assigned.
- Chloramphenicol [extracellular] ⇌ Chloramphenicol [periplasm]. Chloramphenicol diffusion extracellular to periplasm, no gene assigned.
- Chloramphenicol [periplasm] ⇌ Chloramphenicol [cytoplasm]. Chloramphenicol transport, reversible, hypothetical reaction, periplasmatic, no gene assigned.
- Citrate [extracellular] ⇌ Citrate [periplasm]. Citrate diffusion extracellular to periplasm, no gene assigned.
- Chloride [extracellular] ⇌ Chloride [periplasm]. Chloride diffusion extracellular to periplasm, no gene assigned.
- Chloride [periplasm] ⇌ Chloride [cytoplasm]. Major Facilitator(MFS) TCDB:2.A.1.14.6, periplasmatic, no gene assigned.
- CO2 [extracellular] ⇌ CO2 [periplasm]. carbon dioxide diffusion extracellular to periplasm, no gene assigned.
- CO2 [periplasm] ⇌ CO2 [cytoplasm]. CO2 Transporter via Diffusion, periplasmatic, no gene assigned.
- Co2+ [extracellular] ⇌ Co2+ [periplasm]. Co2+ diffusion extracellular to periplasm, no gene assigned.
- ATP [cytoplasm] + Co2+ [periplasm] + H2O [cytoplasm] → ADP [cytoplasm] + Co2+ [cytoplasm] + H+ [cytoplasm] + phosphate [cytoplasm]. Cobalt transport via ABC system, periplasmatic, no gene assigned.
- Cu2+ [extracellular] ⇌ Cu2+ [periplasm]. Cu2+ diffusion extracellular to periplasm, no gene assigned.
- ATP [cytoplasm] + Cu2+ [periplasm] + H2O [cytoplasm] → ADP [cytoplasm] + Cu2+ [cytoplasm] + H+ [cytoplasm] + phosphate [cytoplasm]. Copper transport via ABC system, periplasmatic, no gene assigned.
- ATP [cytoplasm] + Cu2+ [cytoplasm] + H2O [cytoplasm] → ADP [cytoplasm] + Cu2+ [periplasm] + H+ [cytoplasm] + phosphate [cytoplasm]. Copper export via ATPase, periplasmatic, no gene assigned.
- L-cysteine [extracellular] ⇌ L-cysteine [periplasm]. L-cysteine diffusion extracellular to periplasm, no gene assigned.
- L-cysteine [periplasm] + H+ [periplasm] ⇌ L-cysteine [cytoplasm] + H+ [cytoplasm]. L-cysteine reversible transport via proton symport, periplasmatic, no gene assigned.
- Cytidine [extracellular] ⇌ Cytidine [periplasm]. Cytidine diffusion extracellular to periplasm, no gene assigned.
- Cytidine [periplasm] + H+ [periplasm] ⇌ Cytidine [cytoplasm] + H+ [cytoplasm]. Cytidine Transport in via Proton Symport, Reversible, periplasmatic, no gene assigned.
- Clonazepam [extracellular] ⇌ Clonazepam [periplasm]. Clonazepam diffusion extracellular to periplasm, no gene assigned.
- Clonazepam [periplasm] ⇌ Clonazepam [cytoplasm]. Clonazepam transport, reversible, hypothetical reaction, periplasmatic, no gene assigned.
- 2-deoxyadenosine [extracellular] ⇌ 2-deoxyadenosine [periplasm]. 2-deoxyadenosine diffusion extracellular to periplasm, no gene assigned.
- 2-deoxyadenosine [periplasm] + H+ [periplasm] ⇌ 2-deoxyadenosine [cytoplasm] + H+ [cytoplasm]. deoxyadenosine transport in via proton symport reversible, periplasmatic, no gene assigned.
- Deoxycytidine [extracellular] ⇌ Deoxycytidine [periplasm]. Deoxycytidine diffusion extracellular to periplasm, no gene assigned.
- Deoxycytidine [periplasm] + H+ [periplasm] ⇌ Deoxycytidine [cytoplasm] + H+ [cytoplasm]. deoxycytidine transport in via proton symport reversible, periplasmatic, no gene assigned.
- Dextrin [extracellular] ⇌ Dextrin [periplasm]. Dextrin diffusion extracellular to periplasm, no gene assigned.
- ATP [cytoplasm] + Dextrin [periplasm] + H2O [cytoplasm] → ADP [cytoplasm] + Dextrin [cytoplasm] + H+ [cytoplasm] + phosphate [cytoplasm]. Dextrin uptake via ABC transporter, periplasmatic, no gene assigned.
- Gemcitabine [extracellular] ⇌ Gemcitabine [periplasm]. Gemcitabine diffusion extracellular to periplasm, no gene assigned.
- ATP [cytoplasm] + Gemcitabine [periplasm] + H2O [cytoplasm] → ADP [cytoplasm] + Gemcitabine [cytoplasm] + H+ [cytoplasm] + phosphate [cytoplasm]. Gemcitabine (2,2-difluorodeoxycytidine) Purine nucleoside ABC transporter, periplasmatic, no gene assigned.
- 2,2-Difluorodeoxyuridine [cytoplasm] → 2,2-Difluorodeoxyuridine [periplasm]. 2,2-Difluorodeoxyuridine export, periplasmatic, no gene assigned.
- 2,2-Difluorodeoxyuridine [extracellular] ⇌ 2,2-Difluorodeoxyuridine [periplasm]. 2,2-Difluorodeoxyuridine diffusion extracellular to periplasm, no gene assigned.
- Deoxyguanosine [extracellular] ⇌ Deoxyguanosine [periplasm]. Deoxyguanosine diffusion extracellular to periplasm, no gene assigned.
- Deoxyguanosine [periplasm] + H+ [periplasm] → Deoxyguanosine [cytoplasm] + H+ [cytoplasm]. deoxyguanosine transport in via proton symport, periplasmatic, no gene assigned.
- Deoxyinosine [extracellular] ⇌ Deoxyinosine [periplasm]. Deoxyinosine diffusion extracellular to periplasm, no gene assigned.
- Deoxyinosine [periplasm] + H+ [periplasm] → Deoxyinosine [cytoplasm] + H+ [cytoplasm]. deoxyinosine transport in via proton symport, periplasmatic, no gene assigned.
- Deoxyuridine [extracellular] ⇌ Deoxyuridine [periplasm]. Deoxyuridine diffusion extracellular to periplasm, no gene assigned.
- Deoxyuridine [periplasm] + H+ [periplasm] → Deoxyuridine [cytoplasm] + H+ [cytoplasm]. deoxyuridine transport in via proton symport, periplasmatic, no gene assigned.
- Fe2+ [extracellular] ⇌ Fe2+ [periplasm]. Fe2+ diffusion extracellular to periplasm, no gene assigned.
- ATP [cytoplasm] + Fe2+ [periplasm] + H2O [cytoplasm] → ADP [cytoplasm] + Fe2+ [cytoplasm] + H+ [cytoplasm] + phosphate [cytoplasm]. iron (II) transport via ABC system, periplasmatic, no gene assigned.
- Fe3+ [extracellular] ⇌ Fe3+ [periplasm]. Fe3+ diffusion extracellular to periplasm, no gene assigned.
- ATP [cytoplasm] + Fe3+ [periplasm] + H2O [cytoplasm] → ADP [cytoplasm] + Fe3+ [cytoplasm] + H+ [cytoplasm] + phosphate [cytoplasm]. iron (III) transport via ABC system, periplasmatic (EC 3.6.3.30), no gene assigned.
- Folate [extracellular] ⇌ Folate [periplasm]. Folate diffusion extracellular to periplasm, no gene assigned.
- Folate [periplasm] + H+ [periplasm] ⇌ Folate [cytoplasm] + H+ [cytoplasm]. FOLt, periplasmatic, no gene assigned.
- Formate [extracellular] ⇌ Formate [periplasm]. Formate diffusion extracellular to periplasm, no gene assigned.
- Formate [periplasm] ⇌ Formate [cytoplasm]. formate transport via diffusion, periplasmatic, no gene assigned.
- D-Fructose [extracellular] ⇌ D-Fructose [periplasm]. D-Fructose diffusion extracellular to periplasm, no gene assigned.
- Fumarate [extracellular] ⇌ Fumarate [periplasm]. Fumarate diffusion extracellular to periplasm, no gene assigned.
- Fumarate [periplasm] + H+ [periplasm] → Fumarate [cytoplasm] + H+ [cytoplasm]. fumarate irreversible transport via symport, periplasmatic, no gene assigned.
- D-Galactose [extracellular] ⇌ D-Galactose [periplasm]. D-Galactose diffusion extracellular to periplasm, no gene assigned.
- D-Galactose [periplasm] ⇌ D-Galactose [cytoplasm]. Galactose Transport (Uniport), periplasmatic, no gene assigned.
- D-glucose [extracellular] ⇌ D-glucose [periplasm]. D-glucose diffusion extracellular to periplasm, no gene assigned.
- ATP [cytoplasm] + D-glucose [periplasm] + H2O [cytoplasm] → ADP [cytoplasm] + D-glucose [cytoplasm] + H+ [cytoplasm] + phosphate [cytoplasm]. D-glucose transport via ABC system, periplasmatic (EC 3.6.3.17), no gene assigned.
- L-glutamate [extracellular] ⇌ L-glutamate [periplasm]. L-glutamate diffusion extracellular to periplasm, no gene assigned.
- L-glutamate [periplasm] + H+ [periplasm] ⇌ L-glutamate [cytoplasm] + H+ [cytoplasm]. L-glutamate transport via proton symport, reversible, periplasmatic, no gene assigned.
- Glycerol 3-phosphate [extracellular] ⇌ Glycerol 3-phosphate [periplasm]. Glycerol 3-phosphate diffusion extracellular to periplasm, no gene assigned.
- Glycerol 3-phosphate [periplasm] + H+ [periplasm] → Glycerol 3-phosphate [cytoplasm] + H+ [cytoplasm]. glycerol-3-phosphate transport in via proton symport irreversible, periplasmatic, no gene assigned.
- Glycerol [extracellular] ⇌ Glycerol [periplasm]. Glycerol diffusion extracellular to periplasm, no gene assigned.
- Glycerol [cytoplasm] ⇌ Glycerol [periplasm]. Glycerol Transport via Channel, periplasmatic, no gene assigned.
- Guanosine [extracellular] ⇌ Guanosine [periplasm]. Guanosine diffusion extracellular to periplasm, no gene assigned.
- Guanosine [periplasm] + H+ [periplasm] ⇌ Guanosine [cytoplasm] + H+ [cytoplasm]. Guanosine Transport in via Proton Symport Reversible, periplasmatic, no gene assigned.
- Oxidized glutathione [extracellular] ⇌ Oxidized glutathione [periplasm]. Oxidized glutathione diffusion extracellular to periplasm, no gene assigned.
- Oxidized glutathione [periplasm] → Oxidized glutathione [cytoplasm]. oxidized glutathione irreversible uniport, periplasmatic, no gene assigned.
- H2O [extracellular] ⇌ H2O [periplasm]. Water diffusion extracellular to periplasm, no gene assigned.
- H2O [periplasm] ⇌ H2O [cytoplasm]. H2O Transport via Diffusion, periplasmatic, no gene assigned.
- ATP [cytoplasm] + H2O [cytoplasm] + Hg2+ [cytoplasm] → ADP [cytoplasm] + H+ [cytoplasm] + Hg2+ [periplasm] + phosphate [cytoplasm]. Mercury (Hg+2) ABC transporter, periplasmatic, no gene assigned.
- Hg2+ [extracellular] ⇌ Hg2+ [periplasm]. Hg2+ diffusion extracellular to periplasm, no gene assigned.
- L-histidine [extracellular] ⇌ L-histidine [periplasm]. L-histidine diffusion extracellular to periplasm, no gene assigned.
- ATP [cytoplasm] + H2O [cytoplasm] + L-histidine [periplasm] → ADP [cytoplasm] + H+ [cytoplasm] + L-histidine [cytoplasm] + phosphate [cytoplasm]. L-histidine transport via ABC system, periplasmatic (EC 3.6.3.21), no gene assigned.
- Hypoxanthine [extracellular] ⇌ Hypoxanthine [periplasm]. Hypoxanthine diffusion extracellular to periplasm, no gene assigned.
- Hypoxanthine [periplasm] → Hypoxanthine [cytoplasm]. Hypoxanthine transport irreversible, periplasmatic, no gene assigned.
- H+ [extracellular] ⇌ H+ [periplasm]. proton diffusion extracellular to periplasm, no gene assigned.
- L-isoleucine [extracellular] ⇌ L-isoleucine [periplasm]. L-isoleucine diffusion extracellular to periplasm, no gene assigned.
- H+ [periplasm] + L-isoleucine [periplasm] ⇌ H+ [cytoplasm] + L-isoleucine [cytoplasm]. L-isoleucine reversible transport via proton symport, periplasmatic, no gene assigned.
- Inosine [extracellular] ⇌ Inosine [periplasm]. Inosine diffusion extracellular to periplasm, no gene assigned.
- H+ [periplasm] + Inosine [periplasm] ⇌ H+ [cytoplasm] + Inosine [cytoplasm]. Inosine Transport in via Proton Symport, Reversible, periplasmatic, no gene assigned.
- Lactulose [extracellular] ⇌ Lactulose [periplasm]. Lactulose diffusion extracellular to periplasm, no gene assigned.
- H+ [periplasm] + Lactulose [periplasm] ⇌ H+ [cytoplasm] + Lactulose [cytoplasm]. Lactulose transport via proton symport, periplasmatic, no gene assigned.
- Lactose [extracellular] ⇌ Lactose [periplasm]. Lactose diffusion extracellular to periplasm, no gene assigned.
- ATP [cytoplasm] + H2O [cytoplasm] + Lactose [periplasm] → ADP [cytoplasm] + H+ [cytoplasm] + Lactose [cytoplasm] + phosphate [cytoplasm]. lactose transport via ABC system (import), periplasmatic, no gene assigned.
- L-lysine [extracellular] ⇌ L-lysine [periplasm]. L-lysine diffusion extracellular to periplasm, no gene assigned.
- H+ [periplasm] + L-lysine [cytoplasm] ⇌ H+ [cytoplasm] + L-lysine [periplasm]. L-lysine transport out via proton antiport reversible, periplasmatic, no gene assigned.
- Maltose [extracellular] ⇌ Maltose [periplasm]. Maltose diffusion extracellular to periplasm, no gene assigned.
- ATP [cytoplasm] + H2O [cytoplasm] + Maltose [periplasm] → ADP [cytoplasm] + H+ [cytoplasm] + Maltose [cytoplasm] + phosphate [cytoplasm]. maltose transport via ABC system, periplasmatic (EC 3.6.3.19), no gene assigned.
- D-Mannose [extracellular] ⇌ D-Mannose [periplasm]. D-Mannose diffusion extracellular to periplasm, no gene assigned.
- ATP [cytoplasm] + H2O [cytoplasm] + D-Mannose [periplasm] → ADP [cytoplasm] + H+ [cytoplasm] + D-Mannose [cytoplasm] + phosphate [cytoplasm]. mannose transport via ABC transporter, periplasmatic, no gene assigned.
- L-methionine [extracellular] ⇌ L-methionine [periplasm]. L-methionine diffusion extracellular to periplasm, no gene assigned.
- ATP [cytoplasm] + H2O [cytoplasm] + L-methionine [periplasm] → ADP [cytoplasm] + H+ [cytoplasm] + L-methionine [cytoplasm] + phosphate [cytoplasm]. L-methionine transport via ABC system, periplasmatic, no gene assigned.
- magnesium [extracellular] ⇌ magnesium [periplasm]. magnesium diffusion extracellular to periplasm, no gene assigned.
- ATP [cytoplasm] + H2O [cytoplasm] + magnesium [periplasm] → ADP [cytoplasm] + H+ [cytoplasm] + magnesium [cytoplasm] + phosphate [cytoplasm]. magnesium transport via ABC system, periplasmatic, no gene assigned.
- Menaquinone 8 [cytoplasm] ⇌ Menaquinone 8 [periplasm]. Menaquinone Secretion/ Uptake (Menaquinone 8), periplasmatic, no gene assigned.
- Menaquinone 8 [extracellular] ⇌ Menaquinone 8 [periplasm]. Menaquinone 8 diffusion extracellular to periplasm, no gene assigned.
- Mn2+ [extracellular] ⇌ Mn2+ [periplasm]. Mn2+ diffusion extracellular to periplasm, no gene assigned.
- H+ [periplasm] + Mn2+ [periplasm] → H+ [cytoplasm] + Mn2+ [cytoplasm]. manganese transport in via proton symport, periplasmatic, no gene assigned.
- Menaquinone 7 [extracellular] ⇌ Menaquinone 7 [periplasm]. Menaquinone 7 diffusion extracellular to periplasm, no gene assigned.
- Menaquinone 7 [periplasm] → Menaquinone 7 [cytoplasm]. Menaquinone secretion (menaquinone 7), periplasmatic, no gene assigned.
- Sodium [extracellular] ⇌ Sodium [periplasm]. Sodium diffusion extracellular to periplasm, no gene assigned.
- H+ [periplasm] + Sodium [cytoplasm] ⇌ H+ [cytoplasm] + Sodium [periplasm]. Sodium Proton Antiporter (H:Na Is 1:1), periplasmatic, no gene assigned.
- H+ [cytoplasm] + Nicotinamide [cytoplasm] ⇌ H+ [periplasm] + Nicotinamide [periplasm]. Nicotinamide transport by proton symport reversible, periplasmatic, no gene assigned.
- Nicotinamide [extracellular] ⇌ Nicotinamide [periplasm]. Nicotinamide diffusion extracellular to periplasm, no gene assigned.
- Nitrosochloramphenicol [extracellular] ⇌ Nitrosochloramphenicol [periplasm]. Nitrosochloramphenicol diffusion extracellular to periplasm, no gene assigned.
- Nitrosochloramphenicol [periplasm] ⇌ Nitrosochloramphenicol [cytoplasm]. Nitrosochloramphenicol transport, reversible, hypothetical reaction, periplasmatic, no gene assigned.
- Ammonium [periplasm] ⇌ Ammonium [cytoplasm]. Transport of Ammonium ion, periplasmatic, no gene assigned.
- Ammonium [extracellular] ⇌ Ammonium [periplasm]. Ammonium diffusion extracellular to periplasm, no gene assigned.
- Nitrazepam, Benzalin, Neozepam [extracellular] ⇌ Nitrazepam, Benzalin, Neozepam [periplasm]. Nitrazepam, Benzalin, Neozepam diffusion extracellular to periplasm, no gene assigned.
- Nitrazepam, Benzalin, Neozepam [periplasm] ⇌ Nitrazepam, Benzalin, Neozepam [cytoplasm]. Nitrazepam transport, reversible, hypothetical reaction, periplasmatic, no gene assigned.
- O2 [periplasm] → O2 [cytoplasm]. O2 transport in via diffusion, periplasmatic, no gene assigned.
- O2 [extracellular] ⇌ O2 [periplasm]. O2 diffusion extracellular to periplasm, no gene assigned.
- Lead [extracellular] ⇌ Lead [periplasm]. Lead diffusion extracellular to periplasm, no gene assigned.
- ATP [cytoplasm] + H2O [cytoplasm] + Lead [cytoplasm] → ADP [cytoplasm] + H+ [cytoplasm] + Lead [periplasm] + phosphate [cytoplasm]. Lead (Pb+2) ABC transporter, periplasmatic, no gene assigned.
- Protoheme [extracellular] ⇌ Protoheme [periplasm]. Protoheme diffusion extracellular to periplasm, no gene assigned.
- ATP [cytoplasm] + H2O [cytoplasm] + Protoheme [periplasm] → ADP [cytoplasm] + H+ [cytoplasm] + Protoheme [cytoplasm] + phosphate [cytoplasm]. Heme transport via ABC system, periplasmatic, no gene assigned.
- L-phenylalanine [extracellular] ⇌ L-phenylalanine [periplasm]. L-phenylalanine diffusion extracellular to periplasm, no gene assigned.
- H+ [periplasm] + L-phenylalanine [periplasm] ⇌ H+ [cytoplasm] + L-phenylalanine [cytoplasm]. L-phenylalanine reversible transport via proton symport, periplasmatic, no gene assigned.
- H+ [periplasm] + phosphate [periplasm] → H+ [cytoplasm] + phosphate [cytoplasm]. PIt6b irreversible, periplasmatic, no gene assigned.
- 3 Sodium [periplasm] + phosphate [periplasm] → 3 Sodium [cytoplasm] + phosphate [cytoplasm]. PIt7ir, periplasmatic, no gene assigned.
- phosphate [extracellular] ⇌ phosphate [periplasm]. hydrogenphosphate diffusion extracellular to periplasm, no gene assigned.
- (R)-Pantothenate [extracellular] ⇌ (R)-Pantothenate [periplasm]. (R)-Pantothenate diffusion extracellular to periplasm, no gene assigned.
- ATP [cytoplasm] + H2O [cytoplasm] + (R)-Pantothenate [periplasm] → ADP [cytoplasm] + H+ [cytoplasm] + phosphate [cytoplasm] + (R)-Pantothenate [cytoplasm]. Pantothenate transport via ECF transporter, periplasmatic, no gene assigned.
- H+ [cytoplasm] + Diphosphate [cytoplasm] → H+ [periplasm] + Diphosphate [periplasm]. Diphosphate export via proton symport, periplasmatic, no gene assigned.
- Diphosphate [extracellular] ⇌ Diphosphate [periplasm]. Diphosphate diffusion extracellular to periplasm, no gene assigned.
- L-proline [extracellular] ⇌ L-proline [periplasm]. L-proline diffusion extracellular to periplasm, no gene assigned.
- Sodium [periplasm] + L-proline [periplasm] ⇌ Sodium [cytoplasm] + L-proline [cytoplasm]. proline transporter, periplasmatic, no gene assigned.
- Putrescine [extracellular] ⇌ Putrescine [periplasm]. Putrescine diffusion extracellular to periplasm, no gene assigned.
- H+ [periplasm] + Putrescine [periplasm] → H+ [cytoplasm] + Putrescine [cytoplasm]. putrescine transport in via proton symport, periplasmatic, no gene assigned.
- Pyridoxine [extracellular] ⇌ Pyridoxine [periplasm]. Pyridoxine diffusion extracellular to periplasm, no gene assigned.
- ATP [cytoplasm] + H2O [cytoplasm] + Pyridoxine [periplasm] → ADP [cytoplasm] + H+ [cytoplasm] + phosphate [cytoplasm] + Pyridoxine [cytoplasm]. Pyridoxine transport via ECF transporter, periplasmatic, no gene assigned.
- R406 [extracellular] ⇌ R406 [periplasm]. R406 diffusion extracellular to periplasm, no gene assigned.
- R788 (Fostamatinib) [extracellular] ⇌ R788 (Fostamatinib) [periplasm]. R788 (Fostamatinib) diffusion extracellular to periplasm, no gene assigned.
- Riboflavin [extracellular] ⇌ Riboflavin [periplasm]. Riboflavin diffusion extracellular to periplasm, no gene assigned.
- H+ [periplasm] + Riboflavin [periplasm] ⇌ H+ [cytoplasm] + Riboflavin [cytoplasm]. riboflavin transport in via proton symport reversible, periplasmatic, no gene assigned.
- L-serine [extracellular] ⇌ L-serine [periplasm]. L-serine diffusion extracellular to periplasm, no gene assigned.
- H+ [periplasm] + L-serine [periplasm] ⇌ H+ [cytoplasm] + L-serine [cytoplasm]. L-serine reversible transport via proton symport, periplasmatic, no gene assigned.
- sulfate [extracellular] ⇌ sulfate [periplasm]. sulfate diffusion extracellular to periplasm, no gene assigned.
- H+ [periplasm] + sulfate [periplasm] ⇌ H+ [cytoplasm] + sulfate [cytoplasm]. sulfate transport in via proton symport, periplasmatic, no gene assigned.
- Spermidine [extracellular] ⇌ Spermidine [periplasm]. Spermidine diffusion extracellular to periplasm, no gene assigned.
- ATP [cytoplasm] + H2O [cytoplasm] + Spermidine [periplasm] → ADP [cytoplasm] + H+ [cytoplasm] + phosphate [cytoplasm] + Spermidine [cytoplasm]. spermidine transport via ABC system, periplasmatic (EC 3.6.3.31), no gene assigned.
- Sorivudine [extracellular] ⇌ Sorivudine [periplasm]. Sorivudine diffusion extracellular to periplasm, no gene assigned.
- H+ [periplasm] + Sorivudine [periplasm] → H+ [cytoplasm] + Sorivudine [cytoplasm]. Sorivudine transport in via proton symport, periplasmatic, no gene assigned.
- Succinate [extracellular] ⇌ Succinate [periplasm]. Succinate diffusion extracellular to periplasm, no gene assigned.
- H+ [periplasm] + Succinate [periplasm] ⇌ H+ [cytoplasm] + Succinate [cytoplasm]. succinate transport via proton symport, periplasmatic, no gene assigned.
- Thiamin [extracellular] ⇌ Thiamin [periplasm]. Thiamin diffusion extracellular to periplasm, no gene assigned.
- H+ [cytoplasm] + Thiamin [periplasm] ⇌ H+ [periplasm] + Thiamin [cytoplasm]. Thiamine Transport in via Proton Antiport, periplasmatic, no gene assigned.
- Thymidine [extracellular] ⇌ Thymidine [periplasm]. Thymidine diffusion extracellular to periplasm, no gene assigned.
- H+ [periplasm] + Thymidine [periplasm] ⇌ H+ [cytoplasm] + Thymidine [cytoplasm]. Thymidine Transport in via Proton Symport Reversible, periplasmatic, no gene assigned.
- L-tryptophan [extracellular] ⇌ L-tryptophan [periplasm]. L-tryptophan diffusion extracellular to periplasm, no gene assigned.
- H+ [periplasm] + L-tryptophan [periplasm] ⇌ H+ [cytoplasm] + L-tryptophan [cytoplasm]. L-tryptophan reversible transport via proton symport, periplasmatic, no gene assigned.
- L-tyrosine [extracellular] ⇌ L-tyrosine [periplasm]. L-tyrosine diffusion extracellular to periplasm, no gene assigned.
- uracil [extracellular] ⇌ uracil [periplasm]. uracil diffusion extracellular to periplasm, no gene assigned.
- H+ [periplasm] + uracil [periplasm] → H+ [cytoplasm] + uracil [cytoplasm]. uracil transport in via proton symport, periplasmatic, no gene assigned.
- Urea [extracellular] ⇌ Urea [periplasm]. Urea diffusion extracellular to periplasm, no gene assigned.
- Urea [periplasm] ⇌ Urea [cytoplasm]. Urea Transport via Facilitate Diffusion, periplasmatic, no gene assigned.
- Uridine [extracellular] ⇌ Uridine [periplasm]. Uridine diffusion extracellular to periplasm, no gene assigned.
- H+ [periplasm] + Uridine [periplasm] ⇌ H+ [cytoplasm] + Uridine [cytoplasm]. Uridine Transport in via Proton Symport Reversible, periplasmatic, no gene assigned.
- L-valine [extracellular] ⇌ L-valine [periplasm]. L-valine diffusion extracellular to periplasm, no gene assigned.
- H+ [periplasm] + L-valine [periplasm] ⇌ H+ [cytoplasm] + L-valine [cytoplasm]. L-valine reversible transport via proton symport, periplasmatic, no gene assigned.
- Xanthine [extracellular] ⇌ Xanthine [periplasm]. Xanthine diffusion extracellular to periplasm, no gene assigned.
- H+ [periplasm] + Xanthine [periplasm] → H+ [cytoplasm] + Xanthine [cytoplasm]. xanthine transport in via proton symport, periplasmatic, no gene assigned.